One subsystem of GSMM_BcATCC14579_C6 (alexjouvett/GSMM_BcATCC14579_C6), a genome-scale metabolic model of an organism or community that the file does not name: 4 reactions and 5 genes.
The model file names no subsystems; reactions are grouped by the subsystem or pathway that their identifiers have in BiGG, VMH, KEGG or MetaCyc, so a group may be only a fragment of its pathway.

1. Glycolate oxidase, EC 1.1.3.15
   Glycolate + O2 → Glyoxylate + Hydrogen peroxide  (cytosol)
   Genes: G_WP_000209608_1 or G_WP_000890752_1

2. Glyoxylate oxidase
   Glyoxylate + H2O + NAD+ → 2 H+ + NADH + Oxalate  (cytosol)
   Genes: G_WP_000080281_1

3. Serine-glyoxilate aminotransferase, EC 2.6.1.45
   Glyoxylate + L-Serine ⇌ Glycine + Hydroxypyruvate  (cytosol)
   Genes: G_WP_000523060_1

4. Glycine oxidase, EC 1.4.3.19, 1.4.3.3
   Glycine + H2O + O2 → Glyoxylate + Hydrogen peroxide + Ammonium  (cytosol)
   Genes: G_WP_000333314_1

Subsystem: Glyoxylate and dicarboxylate metabolism